Respiration in Bacteroides ovatus ATCC 8483
Subsystem of Bacteroides ovatus ATCC 8483 (cgj-tang/MAMBO_MCMC_run), a genome-scale metabolic model of Bacteroides ovatus ATCC 8483. It holds 3 reactions and 12 genes.
The model file names no subsystems; reactions are grouped by the subsystem or pathway that their identifiers have in BiGG, VMH, KEGG or MetaCyc, so a group may be only a fragment of its pathway.

reaction | equation | compartment | EC | gene rule | PMID
ATPS4: ATP synthase (four protons for one ATP) | ADP [cytosol] + 4 H+ [extracellular] + phosphate [cytosol] → ATP [cytosol] + H2O [cytosol] + 3 H+ [cytosol] | several | 3.6.3.14 | 0000000.0.peg.160 [g157] and 0000000.0.peg.161 [g158] and 0000000.0.peg.163 [g159] and 0000000.0.peg.164 [g160] and 0000000.0.peg.165 [g161] and 0000000.0.peg.166 [g162] and 0000000.0.peg.167 [g163] and 0000000.0.peg.168 [g164] | -
HYD4: hydrogen:ferredoxin oxidoreductase | Reduced ferredoxin → Oxidized ferredoxin + Hydrogen | cytosol | 1.12.7.2 | - | -
NO2rPmq: Ammonia-forming cytochrome c nitrite reductase, periplasmic (Menaquinol) | 2 H+ [extracellular] + 3 Menaquinol 8 [cytosol] + Nitrite [extracellular] → 2 H2O [extracellular] + 3 Menaquinone 8 [cytosol] + Ammonium [extracellular] | several | 1.7.2.2 | BACOVA_00831 [g556] and BACOVA_00830 [g557] and BACOVA_00829 [g558] and BACOVA_00828 [g559] | -

Genes: 0000000.0.peg.160, 0000000.0.peg.161, 0000000.0.peg.163, 0000000.0.peg.164, 0000000.0.peg.165, 0000000.0.peg.166, 0000000.0.peg.167, 0000000.0.peg.168, BACOVA_00831, BACOVA_00830, BACOVA_00829, BACOVA_00828